Pyruvate metabolism in Streptococcus sobrinus TCI 53
Subsystem of AGORA2 Streptococcus sobrinus TCI 53, a genome-scale metabolic model of Streptococcus sobrinus TCI 53, version 2.01. It holds 13 reactions and 17 genes.

1. acetaldehyde dehydrogenase (acetylating) (ACALD), EC 1.2.1.10
   Acetaldehyde + CoA + NAD+ <-> Acetyl-CoA + H+ + NADH  (cytosol)
   Genes: K15_RS0105325

2. Acetyl-CoA:carbon-dioxide ligase (ADP-forming) (ACCOACL), EC 6.4.1.2
   Acetyl-CoA + Carboxybiotin-carboxyl-carrier protein -> Holocarboxylase (biotin covalent bound to Lys residue of apoC) + Malonyl-CoA  (cytosol)
   Genes: K15_RS0107300 and K15_RS0107305

3. phosphotransacetylase (PTAr), EC 2.3.1.8
   Acetyl-CoA + phosphate <-> Acetyl phosphate + CoA  (cytosol)
   Genes: K15_RS0108580

4. acetate kinase (ACKr), EC 2.7.2.1
   Acetate + ATP <-> Acetyl phosphate + ADP  (cytosol)
   Genes: K15_RS0103800

5. alcohol dehydrogenase (glycerol) (ALCD19), EC 1.1.1.1
   D-Glyceraldehyde + H+ + NADH <-> Glycerol + NAD+  (cytosol)
   Genes: K15_RS0108605 or K15_RS0105585 or K15_RS0105325

6. L-Lactate dehydrogenase, irreversible (L_LACD)
   2 Ferricytochrome c + L-lactate -> 2 Ferrocytochrome C + 2 H+ + Pyruvate  (cytosol)
   Genes: K15_RS0104125 or K15_RS0108040

7. pyruvate formate lyase (PFL), EC 2.3.1.54
   CoA + Pyruvate -> Acetyl-CoA + Formate  (cytosol)
   Genes: K15_RS0107670 or K15_RS0106660

8. L-Lactate dehydrogenase (ubiquinone) (L_LACD2), EC 1.1.2.3
   L-lactate + Ubiquinone-8 -> Pyruvate + Ubiquinol-8  (cytosol)
   Genes: K15_RS0104125 or K15_RS0108040

9. L-Lactate dehydrogenase (menaquinone) (L_LACD3), EC 1.1.2.3
   L-lactate + Menaquinone 8 -> Menaquinol 8 + Pyruvate  (cytosol)
   Genes: K15_RS0104125 or K15_RS0108040

10. phosphoenolpyruvate carboxylase, reversible (PPCr), EC 4.1.1.31
   H+ + Oxaloacetate + phosphate <-> CO2 + H2O + Phosphoenolpyruvate  (cytosol)
   Genes: K15_RS0105610

11. Dihydroxyacetone phosphotransferase (DHAPT), EC 2.7.1.121
   glycerone + Phosphoenolpyruvate -> Dihydroxyacetone phosphate + Pyruvate  (cytosol)
   Genes: K15_RS0100400 or K15_RS0100400 or K15_RS0100405 or K15_RS0100410

12. Hydroxyacylglutathione Hydrolase (GLYOX), EC 3.1.2.6
   H2O + (R)-S-lactoylglutathionate(1-) -> Reduced glutathione + H+ + D-lactate  (cytosol)
   Genes: K15_RS0108105

13. Lactoylglutathione Lyase (LGTHL), EC 4.4.1.5
   Reduced glutathione + methylglyoxal -> (R)-S-lactoylglutathionate(1-)  (cytosol)
   Genes: K15_RS0106245

Genes: K15_RS0105325, K15_RS0107300, K15_RS0107305, K15_RS0103800, K15_RS0108605, K15_RS0105585, K15_RS0100400, K15_RS0100405, K15_RS0100410, K15_RS0108105, K15_RS0106245, K15_RS0104125, K15_RS0108040, K15_RS0107670, K15_RS0106660, K15_RS0105610, K15_RS0108580